Exchange and demand reactions in Streptococcus sp. HSISB1
Subsystem of 1316409.3 (emmamglass/Bacterial_Pathogens_GENRE_Database), a genome-scale metabolic model of Streptococcus sp. HSISB1. It holds 45 reactions.

Boundary reactions, extracellular, both ways: Dethiobiotin; TPP; LL-2,6-Diaminopimelate; Squalene 2,3-oxide; Mg; Glycerophosphoglycerol; Fe2+; Ca2+; (R)-3-Hydroxybutanoate; Na+; Mn2+; L-Histidine; fe3; Co3+; Succinyl-CoA; K+; carboxymycobactin-T--R8-carbon--final-carbon-is-carboxyl-group; H+; Sulfite; Phosphate; methymenaquinol 7; O2; L-Alanine; L-Arginine; L-Asparagine; L-Aspartate; L-Cysteine; L-Glutamine; L-Glutamate; Glycine; L-Isoleucine; L-Leucine; L-Lysine; L-Methionine; L-Phenylalanine; L-Proline; L-Serine; L-Threonine; L-Tryptophan; L-Tyrosine; L-Valine; D-Glucose; Co2+; Cl-.
Boundary reactions, cytosol, leaves the system: Biomass.